A KEGG organism pathway
Organism: Clostridium perfringens 13 (Prokaryotes > Bacteria > Clostridia > Clostridium)
Derived from the reference map by orthology, which does not show that the pathway is active here.

## Reaction sequence 1
Step 1: UMP <=> UDP. ATP + UMP <=> ADP + UDP (R00158, EC 2.7.4.22). Catalysed by uridylate kinase: CPE1698.
Step 2: UDP <=> UTP. ATP + UDP <=> ADP + UTP (R00156, EC 2.7.4.6). Catalysed by nucleoside-diphosphate kinase: CPE1972.
Step 3: UTP => CTP. ATP + UTP + Ammonia <=> ADP + Orthophosphate + CTP (R00571, EC 6.3.4.2). Catalysed by CTP synthase: CPE2208. Alternatively: ATP + UTP + L-Glutamine + H2O <=> ADP + Orthophosphate + CTP + L-Glutamate (R00573, EC 6.3.4.2). Catalysed by CTP synthase: CPE2208.
Step 4: CTP <=> CDP. ATP + CDP <=> ADP + CTP (R00570, EC 2.7.4.6). Catalysed by nucleoside-diphosphate kinase: CPE1972.

## Reaction sequence 2
Step 1: ADP => dADP. dADP + Thioredoxin disulfide + H2O <=> Thioredoxin + ADP (R02017, EC 1.17.4.1). Catalysed by ribonucleoside-diphosphate reductase alpha chain: CPE2361; ribonucleoside-diphosphate reductase beta chain: CPE2360.
Step 2: dADP => dATP. ATP + dADP <=> ADP + dATP (R01137, EC 2.7.4.6). Catalysed by nucleoside-diphosphate kinase: CPE1972.
Step 3: New starting compound: GDP => dGDP. dGDP + Thioredoxin disulfide + H2O <=> GDP + Thioredoxin (R02019, EC 1.17.4.1). Catalysed by ribonucleoside-diphosphate reductase alpha chain: CPE2361; ribonucleoside-diphosphate reductase beta chain: CPE2360.
Step 4: dGDP => dGTP. ATP + dGDP <=> ADP + dGTP (R01857, EC 2.7.4.6). Catalysed by nucleoside-diphosphate kinase: CPE1972.
Step 5: New starting compound: CDP => dCDP. dCDP + Thioredoxin disulfide + H2O <=> Thioredoxin + CDP (R02024, EC 1.17.4.1). Catalysed by ribonucleoside-diphosphate reductase alpha chain: CPE2361; ribonucleoside-diphosphate reductase beta chain: CPE2360.
Step 6: dCDP <=> dCTP. ATP + dCDP <=> ADP + dCTP (R02326, EC 2.7.4.6). Catalysed by nucleoside-diphosphate kinase: CPE1972.
Step 7: New starting compound: UDP => dUDP. dUDP + Thioredoxin disulfide + H2O <=> Thioredoxin + UDP (R02018, EC 1.17.4.1). Catalysed by ribonucleoside-diphosphate reductase alpha chain: CPE2361; ribonucleoside-diphosphate reductase beta chain: CPE2360.
Step 8: dUDP <=> dUTP. ATP + dUDP <=> ADP + dUTP (R02331, EC 2.7.4.6). Catalysed by nucleoside-diphosphate kinase: CPE1972.

## Reaction sequence 3
Step 1: L-Glutamine => Carbamoyl phosphate. 2 ATP + L-Glutamine + HCO3- + H2O <=> 2 ADP + Orthophosphate + L-Glutamate + Carbamoyl phosphate (R00575, EC 6.3.5.5). Catalysed by carbamoyl-phosphate synthase large subunit: CPE2572; carbamoyl-phosphate synthase small subunit: CPE2573.
Step 2: Carbamoyl phosphate => N-Carbamoyl-L-aspartate. Carbamoyl phosphate + L-Aspartate <=> Orthophosphate + N-Carbamoyl-L-aspartate (R01397, EC 2.1.3.2). Catalysed by aspartate carbamoyltransferase catalytic subunit: CPE1183.
Step 3: N-Carbamoyl-L-aspartate <=> (S)-Dihydroorotate. (S)-Dihydroorotate + H2O <=> N-Carbamoyl-L-aspartate (R01993, EC 3.5.2.3). Catalysed by dihydroorotase: CPE1181.
Step 4: (S)-Dihydroorotate <=> Orotate. (S)-Dihydroorotate + NAD+ <=> Orotate + H+ + NADH (R01869, EC 1.3.1.14). Catalysed by dihydroorotate dehydrogenase electron transfer subunit: CPE1179; dihydroorotate dehydrogenase (NAD+) catalytic subunit: CPE1178.
Step 5: Orotate + 5-Phospho-alpha-D-ribose 1-diphosphate <=> Orotidine 5'-phosphate. Orotidine 5'-phosphate + Diphosphate <=> Orotate + 5-Phospho-alpha-D-ribose 1-diphosphate (R01870, EC 2.4.2.10). Catalysed by orotate phosphoribosyltransferase: CPE1177.
Step 6: Orotidine 5'-phosphate => UMP. Orotidine 5'-phosphate <=> UMP + CO2 (R00965, EC 4.1.1.23). Catalysed by orotidine-5'-phosphate decarboxylase: CPE1180.

## Reaction sequence 4 (genes listed for only part of it)
Step 1: UDP => dUDP. Reaction R02018 (CPE2361, CPE2360), as in step 7 of reaction sequence 2.
Step 2: dUDP <=> dUTP. Reaction R02331 (CPE1972), as in step 8 of reaction sequence 2.
Step 3: dUTP => dUMP. dUTP + H2O <=> dUMP + Diphosphate (R02100, EC 3.6.1.23). Catalysed by dUTP diphosphatase: CPE0678, CPE1471.
Step 4: dUMP => dTMP. 5,10-Methylenetetrahydrofolate + dUMP + NADPH + H+ <=> Tetrahydrofolate + dTMP + NADP+ (R06613, EC 2.1.1.148). Catalysed by thymidylate synthase (FAD): CPE2425.
Step 5: dTMP => dTDP. Reaction R02094. No gene is listed for this step.
Step 6: dTDP <=> dTTP. ATP + dTDP <=> ADP + dTTP (R02093, EC 2.7.4.6). Catalysed by nucleoside-diphosphate kinase: CPE1972.

## Further reactions
  Uracil => UMP. UMP + Diphosphate <=> Uracil + 5-Phospho-alpha-D-ribose 1-diphosphate (R00966, EC 2.4.2.9). Catalysed by uracil phosphoribosyltransferase: CPE2197; pyrimidine operon attenuation protein / uracil phosphoribosyltransferase: CPE1849.
  UMP => Uridine. UMP + H2O <=> Uridine + Orthophosphate (R00963, EC 3.1.3.5). Catalysed by 2',3'-cyclic-nucleotide 2'-phosphodiesterase / 3'-nucleotidase / 5'-nucleotidase: CPE1950, CPE1951.
  Uridine => UMP. ATP + Uridine <=> ADP + UMP (R00964, EC 2.7.1.48). Catalysed by uridine kinase: CPE1347, CPE1770.
  Uridine => UMP. UTP + Uridine <=> UDP + UMP (R00967). Catalysed by uridine kinase: CPE1347, CPE1770.
  Uridine => UMP. GTP + Uridine <=> GDP + UMP (R00968, EC 2.7.1.48). Catalysed by uridine kinase: CPE1347, CPE1770.
  Uridine => UMP. ITP + Uridine <=> IDP + UMP (R00970). Catalysed by uridine kinase: CPE1347, CPE1770.
  Uridine <=> Uracil. Uridine + Orthophosphate <=> Uracil + alpha-D-Ribose 1-phosphate (R01876, EC 2.4.2.2, 2.4.2.3). Catalysed by pyrimidine-nucleoside phosphorylase: CPE1807; uridine phosphorylase: CPE0387.
  Uridine => UMP. dGTP + Uridine <=> dGDP + UMP (R01880). Catalysed by uridine kinase: CPE1347, CPE1770.
  Uridine => UMP. dTTP + Uridine <=> dTDP + UMP (R02097). Catalysed by uridine kinase: CPE1347, CPE1770.
  Uridine => UMP. dCTP + Uridine <=> dCDP + UMP (R02327). Catalysed by uridine kinase: CPE1347, CPE1770.
  Uridine => UMP. dUTP + Uridine <=> dUDP + UMP (R02332). Catalysed by uridine kinase: CPE1347, CPE1770.
  dUMP => Deoxyuridine. dUMP + H2O <=> Deoxyuridine + Orthophosphate (R02102, EC 3.1.3.5). Catalysed by 2',3'-cyclic-nucleotide 2'-phosphodiesterase / 3'-nucleotidase / 5'-nucleotidase: CPE1950, CPE1951.
  Deoxyuridine => dUMP. ATP + Deoxyuridine <=> ADP + dUMP (R02099, EC 2.7.1.21). Catalysed by thymidine kinase: CPE2204.
  Deoxyuridine <=> Uracil. Deoxyuridine + Orthophosphate <=> Uracil + 2-Deoxy-D-ribose 1-phosphate (R02484, EC 2.4.2.2, 2.4.2.3). Catalysed by pyrimidine-nucleoside phosphorylase: CPE1807; uridine phosphorylase: CPE0387.
  dTMP => Thymidine. dTMP + H2O <=> Thymidine + Orthophosphate (R01569, EC 3.1.3.5). Catalysed by 2',3'-cyclic-nucleotide 2'-phosphodiesterase / 3'-nucleotidase / 5'-nucleotidase: CPE1950, CPE1951.
  Thymidine => dTMP. ATP + Thymidine <=> ADP + dTMP (R01567, EC 2.7.1.21). Catalysed by thymidine kinase: CPE2204.
  Thymidine <=> Thymine + 2-Deoxy-D-ribose 1-phosphate. Thymidine + Orthophosphate <=> Thymine + 2-Deoxy-D-ribose 1-phosphate (R01570, EC 2.4.2.2). Catalysed by pyrimidine-nucleoside phosphorylase: CPE1807.
  dTTP => dTMP. dTTP + H2O <=> dTMP + Diphosphate (R11323, EC 3.6.1.-). Catalysed by nucleoside triphosphate pyrophosphatase: CPE2145.
  UTP => UMP. UTP + H2O <=> UMP + Diphosphate (R00662, EC 3.6.1.-). Catalysed by nucleoside triphosphate pyrophosphatase: CPE2145.
  UTP => dUTP. UTP + Formate <=> dUTP + CO2 + H2O (R11635, EC 1.1.98.6). Catalysed by ribonucleoside-triphosphate reductase (formate): CPE0917, CPE2507.
  CTP => CMP. CTP + H2O <=> CMP + Diphosphate (R00515, EC 3.6.1.-). Catalysed by nucleoside triphosphate pyrophosphatase: CPE2145.
  Cytosine => Uracil. Cytosine + H2O <=> Uracil + Ammonia (R00974, EC 3.5.4.1). Catalysed by cytosine/creatinine deaminase: CPE0756.
  Cytosine <=> Cytidine. Cytidine + Orthophosphate <=> Cytosine + alpha-D-Ribose 1-phosphate (R02296, EC 2.4.2.2). Catalysed by pyrimidine-nucleoside phosphorylase: CPE1807.
  Cytidine => CMP. ATP + Cytidine <=> ADP + CMP (R00513, EC 2.7.1.48). Catalysed by uridine kinase: CPE1347, CPE1770.
  CMP => Cytidine. CMP + H2O <=> Cytidine + Orthophosphate (R00511, EC 3.1.3.5). Catalysed by 2',3'-cyclic-nucleotide 2'-phosphodiesterase / 3'-nucleotidase / 5'-nucleotidase: CPE1950, CPE1951.
  Cytidine => CMP. UTP + Cytidine <=> UDP + CMP (R00516). Catalysed by uridine kinase: CPE1347, CPE1770.
  CMP <=> CDP. ATP + CMP <=> ADP + CDP (R00512, EC 2.7.4.25). Catalysed by CMP/dCMP kinase: CPE1084.
  dCMP => dUMP. dCMP + H2O <=> dUMP + Ammonia (R01663, EC 3.5.4.12). Catalysed by dCMP deaminase: CPE1066.
  dCMP => Deoxycytidine. dCMP + H2O <=> Deoxycytidine + Orthophosphate (R01664, EC 3.1.3.5). Catalysed by 2',3'-cyclic-nucleotide 2'-phosphodiesterase / 3'-nucleotidase / 5'-nucleotidase: CPE1950, CPE1951.
  dCMP <=> dCDP. ATP + dCMP <=> ADP + dCDP (R01665, EC 2.7.4.25). Catalysed by CMP/dCMP kinase: CPE1084.
  2'-Deoxy-5-hydroxymethylcytidine-5'-diphosphate => 2'-Deoxy-5-hydroxymethylcytidine-5'-triphosphate. 2'-Deoxy-5-hydroxymethylcytidine-5'-diphosphate + ATP <=> 2'-Deoxy-5-hydroxymethylcytidine-5'-triphosphate + ADP (R00139, EC 2.7.4.6). Catalysed by nucleoside-diphosphate kinase: CPE1972.
  Deoxycytidine => Deoxyuridine. Deoxycytidine + H2O <=> Deoxyuridine + Ammonia (R02485, EC 3.5.4.5). Catalysed by cytidine deaminase: CPE2016.
  Cytidine => CMP. GTP + Cytidine <=> GDP + CMP (R00517, EC 2.7.1.48). Catalysed by uridine kinase: CPE1347, CPE1770.
  Cytidine => CMP. dATP + Cytidine <=> dADP + CMP (R01548). Catalysed by uridine kinase: CPE1347, CPE1770.
  Cytidine => Uridine. Cytidine + H2O <=> Uridine + Ammonia (R01878, EC 3.5.4.5). Catalysed by cytidine deaminase: CPE2016.
  Cytidine => CMP. dGTP + Cytidine <=> dGDP + CMP (R02091). Catalysed by uridine kinase: CPE1347, CPE1770.
  Cytidine => CMP. dCTP + Cytidine <=> dCDP + CMP (R02371). Catalysed by uridine kinase: CPE1347, CPE1770.
  Cytidine => CMP. dUTP + Cytidine <=> dUDP + CMP (R02372). Catalysed by uridine kinase: CPE1347, CPE1770.
  CTP => dCTP. CTP + Formate <=> dCTP + CO2 + H2O (R11636, EC 1.1.98.6). Catalysed by ribonucleoside-triphosphate reductase (formate): CPE0917, CPE2507.
  5-Methylcytosine => Thymine. 5-Methylcytosine + H2O <=> Thymine + Ammonia (R01411, EC 3.5.4.1). Catalysed by cytosine/creatinine deaminase: CPE0756.
  2',3'-Cyclic UMP => 3'-UMP. 2',3'-Cyclic UMP + H2O <=> 3'-UMP (R03538, EC 3.1.4.16). Catalysed by 2',3'-cyclic-nucleotide 2'-phosphodiesterase / 3'-nucleotidase: CPE2162; 2',3'-cyclic-nucleotide 2'-phosphodiesterase / 3'-nucleotidase / 5'-nucleotidase: CPE1950, CPE1951.
  3'-UMP => Uridine. 3'-UMP + H2O <=> Uridine + Orthophosphate (R01877, EC 3.1.3.6). Catalysed by 2',3'-cyclic-nucleotide 2'-phosphodiesterase / 3'-nucleotidase: CPE2162; 2',3'-cyclic-nucleotide 2'-phosphodiesterase / 3'-nucleotidase / 5'-nucleotidase: CPE1950, CPE1951.
  2',3'-Cyclic CMP => 3'-CMP. 2',3'-Cyclic CMP + H2O <=> 3'-CMP (R03929, EC 3.1.4.16). Catalysed by 2',3'-cyclic-nucleotide 2'-phosphodiesterase / 3'-nucleotidase: CPE2162; 2',3'-cyclic-nucleotide 2'-phosphodiesterase / 3'-nucleotidase / 5'-nucleotidase: CPE1950, CPE1951.
  3'-CMP => Cytidine. 3'-CMP + H2O <=> Cytidine + Orthophosphate (R02370, EC 3.1.3.6). Catalysed by 2',3'-cyclic-nucleotide 2'-phosphodiesterase / 3'-nucleotidase: CPE2162; 2',3'-cyclic-nucleotide 2'-phosphodiesterase / 3'-nucleotidase / 5'-nucleotidase: CPE1950, CPE1951.

The pathway described above: Pyrimidine metabolism - Clostridium perfringens 13
KEGG pathway cpe00240
Class: Metabolism > Nucleotide metabolism

## Modules complete in this genome
  Pyrimidine ribonucleotide biosynthesis, UMP => UDP/UTP,CDP/CTP (M00052)
  Deoxyribonucleotide biosynthesis, ADP/GDP/CDP/UDP => dATP/dGTP/dCTP/dUTP (M00053)
